Carbon fixation in photosynthetic organisms in Campylobacter concisus (strain 13826)
Subsystem of Path2Models BMID000000141824, a genome-scale metabolic model of Campylobacter concisus (strain 13826). It holds 19 reactions and 28 genes.
The model assigns no subsystems; reactions are grouped by the KEGG pathway of their KEGG reaction, so a group may be only a fragment of its pathway. Arrows are two-way because the pipeline did not curate directions.

1. D-fructose-1,6-bisphosphate D-glyceraldehyde-3-phosphate-lyase (glycerone-phosphate-forming), EC 4.1.2.13
   D-fructofuranose 1,6-bisphosphate(4-) <-> D-glyceraldehyde 3-phosphate + glycerone phosphate  (intracellular)
   Genes: CCC13826_2070 or MetaCyc_GHAC_1321_MONOMER or MetaCyc_GHAC_2062_MONOMER

2. D-glyceraldehyde-3-phosphate:NAD+ oxidoreductase (phosphorylating), EC 1.2.1.12, 1.2.1.13, 1.2.1.59
   H(+) + NADH(2-) + 3-phosphonato-D-glyceroyl phosphate(4-) <-> D-glyceraldehyde 3-phosphate + NAD(+) + phosphate  (intracellular)
   Genes: CCC13826_0516

3. D-glyceraldehyde-3-phosphate aldose-ketose-isomerase, EC 5.3.1.1
   glycerone phosphate <-> D-glyceraldehyde 3-phosphate  (intracellular)
   Genes: CCC13826_0514 or MetaCyc_GHAC_515_MONOMER or MetaCyc_GHAC_1589_MONOMER

4. Sedoheptulose-7-phosphate:D-glyceraldehyde-3-phosphate glycolaldehyde transferase, EC 2.2.1.1
   sedoheptulose 7-phosphate(2-) + D-glyceraldehyde 3-phosphate <-> D-xylulose 5-phosphate(2-) + D-ribose 5-phosphate  (intracellular)
   Genes: CCC13826_1735 or MetaCyc_GHAC_1724_MONOMER or MetaCyc_GHAC_1953_MONOMER

5. D-ribose-5-phosphate aldose-ketose-isomerase, EC 5.3.1.20, 5.3.1.6
   D-ribulose 5-phosphate(2-) <-> D-ribose 5-phosphate  (intracellular)
   Genes: CCC13826_2228 or MetaCyc_GHAC_617_MONOMER

6. D-Fructose 6-phosphate:D-glyceraldehyde-3-phosphate glycolaldehyde transferase, EC 2.2.1.1
   D-xylulose 5-phosphate(2-) + D-erythrose 4-phosphate(2-) <-> D-glyceraldehyde 3-phosphate + beta-D-fructofuranose 6-phosphate(2-)  (intracellular)
   Genes: CCC13826_1735 or MetaCyc_GHAC_1724_MONOMER or MetaCyc_GHAC_1953_MONOMER

7. D-glyceraldehyde-3-phosphate:NADP+ oxidoreductase (phosphorylating), EC 1.2.1.13, 1.2.1.59
   H(+) + 3-phosphonato-D-glyceroyl phosphate(4-) + NADPH <-> NADP(+) + D-glyceraldehyde 3-phosphate + phosphate  (intracellular)
   Genes: CCC13826_0516 or MetaCyc_GHAC_1591_MONOMER or MetaCyc_GHAC_517_MONOMER

8. (S)-Malate:NADP+ oxidoreductase(oxaloacetate-decarboxylating), EC 1.1.1.38, 1.1.1.39, 1.1.1.40, 4.1.1.3
   CO(2) + pyruvate + NADPH <-> NADP(+) + (S)-malate  (intracellular)
   Genes: CCC13826_0241 or MetaCyc_GHAC_247_MONOMER

9. (S)-malate:NAD+ oxidoreductase, EC 1.1.1.299, 1.1.1.37, 1.1.1.38
   H(+) + NADH(2-) + oxaloacetate <-> NAD(+) + (S)-malate  (intracellular)
   Genes: CCC13826_2254 or MetaCyc_GHAC_1077_MONOMER

10. (S)-malate:NAD+ oxidoreductase (decarboxylating), EC 1.1.1.38, 1.1.1.39, 1.1.1.40, 4.1.1.3
   NAD(+) + (S)-malate <-> NADH(2-) + CO(2) + pyruvate  (intracellular)
   Genes: CCC13826_0241 or MetaCyc_GHAC_1724_MONOMER

11. ATP:oxaloacetate carboxy-lyase (transphosphorylating;phosphoenolpyruvate-forming), EC 4.1.1.49
   CO(2) + ADP + phosphoenolpyruvate <-> ATP + oxaloacetate  (intracellular)
   Genes: CCC13826_1509 or MetaCyc_GHAC_518_MONOMER or MetaCyc_GHAC_1506_MONOMER

12. L-Aspartate:2-oxoglutarate aminotransferase, EC 2.6.1.1
   oxaloacetate + L-glutamate <-> 2-oxoglutarate + L-aspartate(1-)  (intracellular)
   Genes: CCC13826_1274 or MetaCyc_GHAC_127_MONOMER or MetaCyc_GHAC_1056_MONOMER

13. L-Alanine:2-oxoglutarate aminotransferase, EC 2.6.1.2
   pyruvate + L-glutamate <-> 2-oxoglutarate + L-alanine zwitterion  (intracellular)
   Genes: CCC13826_1274

14. phosphate:oxaloacetate carboxy-lyase (adding phosphate;phosphoenolpyruvate-forming), EC 4.1.1.31
   H(+) + oxaloacetate + phosphate <-> CO(2) + H2O + phosphoenolpyruvate  (intracellular)
   Genes: CCC13826_1509

15. (S)-malate:NADP+ oxidoreductase, EC 1.1.1.299, 1.1.1.82
   H(+) + oxaloacetate + NADPH <-> NADP(+) + (S)-malate  (intracellular)
   Genes: CCC13826_2254

16. D-Fructose-1,6-bisphosphate 1-phosphohydrolase, EC 3.1.3.11
   H2O + D-fructofuranose 1,6-bisphosphate(4-) <-> beta-D-fructofuranose 6-phosphate(2-) + phosphate  (intracellular)
   Genes: CCC13826_1544 or MetaCyc_GHAC_552_MONOMER

17. D-Ribulose-5-phosphate 3-epimerase, EC 5.1.3.1
   D-xylulose 5-phosphate(2-) <-> D-ribulose 5-phosphate(2-)  (intracellular)

18. Sedoheptulose 1,7-bisphosphate D-glyceraldehyde-3-phosphate-lyase, EC 4.1.2.-, 4.1.2.13
   D-erythrose 4-phosphate(2-) + glycerone phosphate <-> sedoheptulose 1,7-bisphosphate(4-)  (intracellular)
   Genes: CCC13826_2070

19. ATP:3-phospho-D-glycerate 1-phosphotransferase, EC 2.7.2.3
   3-phosphonato-D-glyceroyl phosphate(4-) + ADP <-> 3-phospho-D-glycerate + ATP  (intracellular)
   Genes: CCC13826_0515 or MetaCyc_GHAC_1590_MONOMER

Genes: CCC13826_2070, MetaCyc_GHAC_1321_MONOMER, MetaCyc_GHAC_2062_MONOMER, CCC13826_0516, CCC13826_0514, MetaCyc_GHAC_515_MONOMER, MetaCyc_GHAC_1589_MONOMER, CCC13826_1544, MetaCyc_GHAC_552_MONOMER, CCC13826_0515, MetaCyc_GHAC_1590_MONOMER, CCC13826_1509, MetaCyc_GHAC_518_MONOMER, MetaCyc_GHAC_1506_MONOMER, CCC13826_2254, MetaCyc_GHAC_1077_MONOMER, CCC13826_1735, MetaCyc_GHAC_1724_MONOMER, MetaCyc_GHAC_1953_MONOMER, CCC13826_2228, MetaCyc_GHAC_617_MONOMER, CCC13826_1274, MetaCyc_GHAC_127_MONOMER, MetaCyc_GHAC_1056_MONOMER, CCC13826_0241, MetaCyc_GHAC_247_MONOMER, MetaCyc_GHAC_1591_MONOMER, MetaCyc_GHAC_517_MONOMER